Fatty acid biosynthesis in Lacticaseibacillus casei
Subsystem of Lactobacillus casei strain W16 (Tjmoutinho/Lactobacillus), a genome-scale metabolic model of Lacticaseibacillus casei. It holds 12 reactions and 5 genes.
The model file names no subsystems; reactions are grouped by the subsystem or pathway that their identifiers have in BiGG, VMH, KEGG or MetaCyc, so a group may be only a fragment of its pathway.

reaction | equation | compartment | EC | gene rule | PMID
rxn05458_c: [Acyl-carrier-protein] acetyltransferase | CoA + H+ + hexadecanoyl-acp <=> Palmitoyl-CoA + ACP | cytosol | - | 1582__SBML_DOTUSBML_DOT__peg_._1553 | -
rxn05465_c: Malonyl-CoA:[acyl-carrier-protein] S-malonyltransferase | H+ + Malonyl-CoA + ACP <=> CoA + Malonyl-acyl-carrierprotein- | cytosol | 2.3.1.39, 2.3.1.85, 2.3.1.86 | 1582__SBML_DOTUSBML_DOT__peg_._1553 | -
rxn05346_c: butyryl-[acyl-carrier protein]:malonyl-[acyl-carrier-protein] C-acyltransferase (decarboxylating) | Butyryl-ACP + Malonyl-acyl-carrierprotein- => CO2 + 3-Oxohexanoyl-[acp] + ACP | cytosol | 2.3.1.179, 2.3.1.180, 2.3.1.41 | 1582__SBML_DOTUSBML_DOT__peg_._1550 and 1582__SBML_DOTUSBML_DOT__peg_._1555 | -
rxn05349_c: acetyl-CoA:[acyl-carrier-protein] S-acetyltransferase | Acetyl-CoA + ACP <=> CoA + Acetyl-ACP | cytosol | 2.3.1.179, 2.3.1.180, 2.3.1.38 | 1582__SBML_DOTUSBML_DOT__peg_._1550 and 1582__SBML_DOTUSBML_DOT__peg_._1555 | -
rxn05347_c: Acyl-[acyl-carrier-protein]:malonyl-[acyl-carrier-protein] C-acyltransferase (decarboxylating) | Malonyl-acyl-carrierprotein- + Acetyl-ACP => CO2 + Acetoacetyl-ACP + ACP | cytosol | 2.3.1.179, 2.3.1.180, 2.3.1.41 | 1582__SBML_DOTUSBML_DOT__peg_._1550 and 1582__SBML_DOTUSBML_DOT__peg_._1555 | -
rxn05350_c: hexanoyl-[acyl-carrier protein]:malonyl-[acyl-carrier-protein] C-acyltransferase (decarboxylating) | H+ + Hexanoyl-ACP + Malonyl-acyl-carrierprotein- => CO2 + 3-oxooctanoyl-acp + ACP | cytosol | 2.3.1.179, 2.3.1.180, 2.3.1.41 | 1582__SBML_DOTUSBML_DOT__peg_._1550 and 1582__SBML_DOTUSBML_DOT__peg_._1555 | -
rxn05348_c: Decanoyl-[acyl-carrier protein]:malonyl-[acyl-carrier-protein] C-acyltransferase (decarboxylating) | Decanoyl-ACP + Malonyl-acyl-carrierprotein- => CO2 + 3-oxododecanoyl-acp + ACP | cytosol | 2.3.1.179, 2.3.1.180, 2.3.1.41 | 1582__SBML_DOTUSBML_DOT__peg_._1550 and 1582__SBML_DOTUSBML_DOT__peg_._1555 | -
rxn05345_c: dodecanoyl-[acyl-carrier-protein]:malonyl-[acyl-carrier-protein] C-acyltransferase (decarboxylating) | Dodecanoyl-ACP + Malonyl-acyl-carrierprotein- => CO2 + 3-oxotetradecanoyl-acp + ACP | cytosol | 2.3.1.179, 2.3.1.180, 2.3.1.41 | 1582__SBML_DOTUSBML_DOT__peg_._1550 and 1582__SBML_DOTUSBML_DOT__peg_._1555 | -
rxn05344_c: Tetradecanoyl-[acyl-carrier protein]:malonyl-[acyl-carrier-protein] C-acyltransferase (decarboxylating) | Myristoyl-ACP + Malonyl-acyl-carrierprotein- => CO2 + 3-oxohexadecanoyl-acp + ACP | cytosol | 2.3.1.179, 2.3.1.180, 2.3.1.41 | 1582__SBML_DOTUSBML_DOT__peg_._1550 and 1582__SBML_DOTUSBML_DOT__peg_._1555 | -
rxn05343_c: Octanoyl-[acyl-carrier protein]:malonyl-[acyl-carrier-protein] C-acyltransferase (decarboxylating) | Octanoyl-ACP + Malonyl-acyl-carrierprotein- => CO2 + 3-oxodecanoyl-acp + ACP | cytosol | 2.3.1.179, 2.3.1.180, 2.3.1.41 | 1582__SBML_DOTUSBML_DOT__peg_._1550 and 1582__SBML_DOTUSBML_DOT__peg_._1555 | -
rxn00947_c: Palmitate:CoA ligase (AMP-forming) | ATP + CoA + Palmitate => PPi + AMP + H+ + Palmitoyl-CoA | cytosol | 6.2.1.3 | 1582__SBML_DOTUSBML_DOT__peg_._1194 | -
rxn00533_c: Acetyl-CoA:carbon-dioxide ligase (ADP-forming) | ATP + Acetyl-CoA + H2CO3 <=> ADP + Phosphate + H+ + Malonyl-CoA | cytosol | 6.4.1.2 | 1582__SBML_DOTUSBML_DOT__peg_._1314 | -

Genes: 1582__SBML_DOTUSBML_DOT__peg_._1550, 1582__SBML_DOTUSBML_DOT__peg_._1555, 1582__SBML_DOTUSBML_DOT__peg_._1553, 1582__SBML_DOTUSBML_DOT__peg_._1194, 1582__SBML_DOTUSBML_DOT__peg_._1314